selenate reduction in an organism or community that the file does not name
Subsystem of bin_143 (David-Lee86/min-com-choc), a genome-scale metabolic model of an organism or community that the file does not name. It holds 5 reactions and 3 genes.

1. ATP:sulfate adenylyltransferase (RXN-12720)
   selenate + ATP + H+ → adenosine 5'-phosphoselenate + diphosphate  (cytosol)
   Genes: (bin_143_contig2_81372_82412_-) or (bin_143_contig2_82379_83251_-) or (bin_143_contig2_83280_84074_-)

2. RXN-12721
   adenosine 5'-phosphoselenate + 2 glutathione → selenite + AMP + glutathione disulfide + 2 H+  (cytosol)

3. Painter reaction (RXN-12864)
   selenite + 4 glutathione + 2 H+ → selenodiglutathione + glutathione disulfide + 3 H2O  (cytosol)

4. RXN-12865
   selenodiglutathione + NADPH + H+ → glutathioselenol + glutathione + NADP+  (cytosol)

5. RXN-12867
   glutathioselenol + NADPH + H+ → hydrogen selenide + glutathione + NADP+  (cytosol)